Folate Metabolism in an organism or community that the file does not name
Subsystem of P3_C1 (Mvgnu/glyclact), a genome-scale metabolic model of an organism or community that the file does not name. It holds 8 reactions and 6 genes.
The model file names no subsystems; reactions are grouped by the subsystem or pathway that their identifiers have in BiGG, VMH, KEGG or MetaCyc, so a group may be only a fragment of its pathway.

1. Folate reductase, EC 1.5.1.3
   Folate + NADPH + H+ => 7,8-Dihydrofolate + NADP+  (cytosol)
   Genes: JPAIHIEJ_00666

2. Formate-tetrahydrofolate ligase, EC 6.3.4.3
   ATP + Formate + 5,6,7,8-Tetrahydrofolate => 10-Formyltetrahydrofolate + ADP + Phosphate  (cytosol)
   Genes: JPAIHIEJ_01502

3. Methenyltetrahydrofolate cyclohydrolase, EC 1.5.1.15, 3.5.4.9
   H2O + 5,10-Methenyltetrahydrofolate <=> 10-Formyltetrahydrofolate + H+  (cytosol)
   Genes: JPAIHIEJ_01412

4. Glycolaldehyde dehydrogenase, EC 1.2.1.21
   Glycolaldehyde + H2O + NAD+ => Glycolate + 2 H+ + NADH  (cytosol)

5. 2-amino-4-hydroxy-6-hydroxymethyldihydropteridine diphosphokinase
   2 Amino 4 hydroxy 6 hydroxymethyl 7 8 dihydropteridine + ATP => 2 Amino 4 hydroxy 6 hydroxymethyl 7 8 dihydropteridine diphosphate + AMP + H+  (cytosol)
   Genes: JPAIHIEJ_00661

6. Dihydropteroate synthase, EC 2.5.1.15
   2 Amino 4 hydroxy 6 hydroxymethyl 7 8 dihydropteridine diphosphate + 4-Aminobenzoate => Dihydropteroate + Diphosphate  (cytosol)
   Genes: JPAIHIEJ_00660

7. Methylenetetrahydrofolate dehydrogenase (NADP), EC 1.5.1.5
   5,10-Methylenetetrahydrofolate + NADP+ <=> 5,10-Methenyltetrahydrofolate + NADPH  (cytosol)
   Genes: JPAIHIEJ_01412

8. 5 10 methylenetetrahydrofolatereductase  NADPH, EC 1.5.1.20
   2 H+ + 5,10-Methylenetetrahydrofolate + NADPH => 5-Methyltetrahydrofolate + NADP+  (cytosol)
   Genes: JPAIHIEJ_01394